Isoprenoid Biosynthesis in Idiomarina loihiensis L2TR
Subsystem of Idiomarina loihiensis L2TR SEED model (ModelSEED/ProjectNotebooks), a genome-scale metabolic model of Idiomarina loihiensis L2TR. It holds 3 reactions and 2 genes.

- NADH + H+ + 2-C-methyl-D-erythritol2-4-cyclodiphosphate -> H2O + NAD + 1-Hydroxy-2-methyl-2-butenyl 4-diphosphate in the cytosol. MECDPDH, encoded by peg.2021.
- NADH + H+ + 1-Hydroxy-2-methyl-2-butenyl 4-diphosphate -> H2O + NAD + Isopentenyldiphosphate in the cytosol. 1-hydroxy-2-methyl-2-(E)-butenyl 4-diphosphate reductase (ipdp) (EC 1.17.1.2), encoded by peg.1164.
- NADH + H+ + 1-Hydroxy-2-methyl-2-butenyl 4-diphosphate -> H2O + NAD + DMAPP in the cytosol. 1-hydroxy-2-methyl-2-(E)-butenyl 4-diphosphate reductase (dmpp) (EC 1.17.1.2), encoded by peg.1164.

Genes: peg.1164, peg.2021